One subsystem of AGORA2 Salmonella enterica subsp enterica serovar Agona str 60 O 08, a genome-scale metabolic model of Salmonella enterica subsp enterica serovar Agona str 60 O 08, version 2.01: 44 reactions and 67 genes.

reaction | equation | compartment | EC | gene rule | PMID
1-Pyrroline-4-hydroxy-2-carboxylate aminohydrolase (decyclizing) | 1-Pyrroline-4-hydroxy-2-carboxylate + H2O + H+ <=> 2,5-Dioxopentanoate + Ammonium | cytosol | 3.5.4.22 | SA60_RS21755 | -
5-deoxyadenosine nuclosidase | 5-Deoxyadenosine + H2O => 5-deoxyribose + Adenine | cytosol | - | - | -
acetylornithine transaminase | N(2)-acetyl-L-ornithine + 2-Oxoglutarate <=> 2-acetamido-5-oxopentanoate + L-glutamate | cytosol | 2.6.1.11 | 1265664.3.3523_7.peg | -
glutamate 5-kinase | ATP + L-glutamate => ADP + L-Glutamate 5-phosphate | cytosol | 2.7.2.11 | 1265664.3.378.peg | -
Glutamate-5-semialdehyde dehydrogenase, reversible | L-Glutamate 5-phosphate + H+ + NADPH <=> L-Glutamate 5-semialdehyde + NADP+ + phosphate | cytosol | 1.2.1.41 | SA60_RS08595 | -
ornithine transacetylase | N(2)-acetyl-L-ornithine + L-glutamate <=> N-acetyl-L-glutamate(2-) + Ornithine | cytosol | 2.3.1.35 | 1265664.3.3522.peg | -
acetylglutamate kinase | N-acetyl-L-glutamate(2-) + ATP => N-acetyl-L-gamma-glutamyl phosphate(3-) + ADP | cytosol | 2.7.2.8 | (SA60_RS22795 or WP_001068660.1) or (SA60_RS22795 or WP_001068660.1) | -
L-Arginine:glycine amidinotransferase | 4-Aminobutanoate + L-arginine <=> 4-Guanidinobutanoate + Ornithine | cytosol | - | SA60_RS23855 or SA60_RS22765 or WP_000130175.1 or SA60_RS26380 | -
4-Guanidinobutanoate amidinohydrolase | 4-Guanidinobutanoate + H2O <=> 4-Aminobutanoate + Urea | cytosol | - | WP_001180680.1 or SA60_RS14575 | -
Adenosylmethionine Decarboxylase | S-Adenosyl-L-methionine + H+ => S-Adenosylmethioninamine + CO2 | cytosol | 4.1.1.50 | SA60_RS25580 | -
allophanate hydrolase | Allophanate + H2O + 3 H+ => 2 CO2 + 2 Ammonium | cytosol | 3.5.1.54 | SA60_RS18450 and SA60_RS18455 | -
amidase | 4-Guanidinobutanamide + H2O => 4-Guanidinobutanoate + Ammonium | cytosol | 3.5.1.4 | SA60_RS08525 | -
amidase | H2O + 2-Phenylacetamide => Ammonium + phenylacetate | cytosol | 3.5.1.4 | SA60_RS08525 | -
amidase | Acetamide + H2O => Acetate + Ammonium | cytosol | 3.5.1.4 | SA60_RS08525 | -
amidase | Acrylamide + H2O => acrylate + Ammonium | cytosol | 3.5.1.4 | SA60_RS08525 | -
Arginine deiminase | L-arginine + H2O => L-citrulline + Ammonium | cytosol | 3.5.3.6 | (SA60_RS10490 or WP_000410847.1) or (SA60_RS10490 or WP_000410847.1) | -
arginine decarboxylase | L-arginine + H+ => agmatinium(2+) + CO2 | cytosol | 4.1.1.19 | SA60_RS13435 or SA60_RS07650 or (WP_001278580.1 or WP_000978690.1) | -
agmatinase | agmatinium(2+) + H2O => Putrescine + Urea | cytosol | 3.5.3.11 | SA60_RS07605 or WP_010835973.1 | -
Spermidine:putrescine 4-aminobutyltransferase | Putrescine + Spermidine <=> trimethylenediaminium + Homospermidine | cytosol | - | WP_000197213.1 or SA60_RS22715 | -
Putrescine:putrescine 4-aminobutyltransferase (ammonia-forming) | 2 Putrescine <=> Homospermidine + Ammonium | cytosol | - | SA60_RS22715 or WP_000197213.1 | -
Putrescine Transaminase | 2-Oxoglutarate + Putrescine => 4-Aminobutanal + L-glutamate | cytosol | 2.6.1.29 | WP_000581214.1 or SA60_RS26520 | -
Arginine racemase | L-arginine <=> D-arginine | cytosol | - | SA60_RS25100 or SA60_RS25745 | -
Arginine succinyltransferase | L-arginine + Succinyl-CoA => CoA + H+ + N2-Succinyl-L-arginine | cytosol | 2.3.1.109 | SA60_RS09430 or WP_001263885.1 | -
Succinylarginine dihydrolase | 2 H2O + 2 H+ + N2-Succinyl-L-arginine => CO2 + 2 Ammonium + N2-Succinyl-L-ornithine | cytosol | 2.6.1.69 | (WP_000123949.1 or SA60_RS09440) or (WP_000410847.1 or SA60_RS10490) | -
Succinylornithine transaminase | 2-Oxoglutarate + N2-Succinyl-L-ornithine => L-glutamate + N2-Succinyl-L-glutamate 5-semialdehyde | cytosol | 2.6.1.81 | SA60_RS09425 | -
Succinylglutamic semialdehyde dehydrogenase | H2O + NAD+ + N2-Succinyl-L-glutamate 5-semialdehyde => 2 H+ + NADH + N2-Succinyl-L-glutamate | cytosol | 1.2.1.71 | SA60_RS09435 | -
Succinylglutamate desuccinylase | H2O + N2-Succinyl-L-glutamate => L-glutamate + Succinate | cytosol | 3.5.1.96 | (WP_000368450.1 or SA60_RS09445) or (SA60_RS09445 or WP_000368450.1) | -
Carbamate kinase | ATP + CO2 + Ammonium <=> ADP + Carbamoyl phosphate + 2 H+ | cytosol | 2.7.2.2 | WP_000428749.1 or WP_000855343.1 or SA60_RS10495 or SA60_RS19135 | -
N-acetylornithine carbamoyltransferase | N(2)-acetyl-L-ornithine + Carbamoyl phosphate => N-Acetyl-L-citrulline + phosphate | cytosol | 2.1.3.9 | WP_000098645.1 or SA60_RS07595 or WP_000593034.1 or WP_000087326.1 or SA60_RS26385 | -
Creatinine iminohydrolase | creatinine + H2O + H+ <=> N-Methylhydantoin + Ammonium | cytosol | - | SA60_RS15140 or WP_001176284.1 | -
L-Erythro-4-Hydroxyglutamate:2-Oxoglutarate Aminotransferase | 2-Oxoglutarate + erythro-4-hydroxy-L-glutamate(1-) => 4-hydroxy-2-oxoglutarate(2-) + L-glutamate | cytosol | 2.6.1.1 | WP_000462653.1 or SA60_RS18175 | -
2-dehydro-3-deoxy-phosphogluconate aldolase | 4-hydroxy-2-oxoglutarate(2-) <=> glyoxylate + Pyruvate | cytosol | 4.1.2.14 | ((SA60_RS10590 or SA60_RS16755 or SA60_RS19915) and SA60_RS16755) or (SA60_RS19915 or SA60_RS16755 or SA60_RS10590) | -
gamma-glutamyl-gamma aminobutyric acid dehydrogenase | gamma-glutamyl-gamma-butyraldehyde + H2O + NADP+ <=> gamma-glutamyl-gamma aminobutyric acid + 2 H+ + NADPH | cytosol | 1.2.1.- | WP_001289141.1 or WP_000799940.1 or SA60_RS12775 | -
Gamma-glutamyl-gamma aminobutyric acid dehydrogenase, NAD | gamma-glutamyl-gamma-butyraldehyde + H2O + NAD+ <=> gamma-glutamyl-gamma aminobutyric acid + 2 H+ + NADH | cytosol | 1.2.1.- | WP_000799940.1 or WP_001289141.1 or SA60_RS12775 | -
S-Adenosyl-L-methionine:[myelin-basic-protein]-arginine N-omega methyltransferase | S-Adenosyl-L-methionine + [Myeline basic protein] L-arginine <=> S-Adenosyl-L-homocysteine + H+ + [Myeline basic protein] N(omega)-methyl-L-arginine | cytosol | - | WP_000095952.1 | -
methylthioadenosine nucleosidase | 5-Methylthioadenosine + H2O => 5-Methylthio-D-ribose + Adenine | cytosol | 3.2.2.16 | SA60_RS27575 and SA60_RS27575 | -
L-ProlineNADP+ 5-oxidoreductase | NADP+ + L-proline <=> 1-Pyrroline-5-carboxylate + 2 H+ + NADPH | cytosol | 1.5.1.2 | WP_000412193.1 or SA60_RS21895 | -
L-ProlineNAD+ 5-Oxidoreductase | NAD+ + L-proline => 1-Pyrroline-5-carboxylate + 2 H+ + NADH | cytosol | 1.5.1.2, 1.5.99.8 | WP_000412193.1 or SA60_RS21895 | -
Proline Dehydrogenase | FAD + L-proline => 1-Pyrroline-5-carboxylate + FADH2 + H+ | cytosol | 1.5.-.-, 1.5.99.8 | SA60_RS26670 | -
Proline dehydrogenase (trans-4-Hydroxy-L-proline) | trans-4-hydroxy-L-proline + FAD <=> L-1-Pyrroline-3-hydroxy-5-carboxylate + FADH2 + H+ | cytosol | 1.5.99.8 | SA60_RS26670 | -
Glutathionylspermidine amidase | Glutathionylspermidine + H2O => Reduced glutathione + Spermidine | cytosol | 3.5.1.78 | SA60_RS07890 | -
Glutathionylspermidine synthetase | ATP + Reduced glutathione + Spermidine => ADP + Glutathionylspermidine + H+ + phosphate | cytosol | 6.3.1.8 | WP_000442833.1 or SA60_RS07890 | -
Spermidine acetyltransferase | Acetyl-CoA + Spermidine => N(1)-acetylspermidinium(2+) + CoA + H+ | cytosol | 2.3.1.57 | SA60_RS16185 or WP_000199997.1 | -
Spermidine acetyltransferase (N8) | Acetyl-CoA + Spermidine => CoA + H+ + N(8)-acetylspermidinium(2+) | cytosol | 2.3.1.57, 2.6.1.29 | SA60_RS16185 or WP_000199997.1 | -

Subsystem: Arginine and proline metabolism